A KEGG organism pathway
Organism: Pectobacterium parmentieri WPP163 (Prokaryotes > Bacteria > Enterobacteria > Pectobacterium)
Derived from the reference map by orthology, which does not show that the pathway is active here.

[Reactions]
3-Chloro-2-methyldienelactone => 3-Chloro-2-methylmaleylacetate. 3-Chloro-2-methyldienelactone + H2O <=> 3-Chloro-2-methylmaleylacetate (R09220, EC 3.1.1.45). Catalysed by carboxymethylenebutenolidase: Pecwa_4353.
2-Chloro-5-methyl-cis-dienelactone => 2-Chloro-5-methylmaleylacetate. 2-Chloro-5-methyl-cis-dienelactone + H2O <=> 2-Chloro-5-methylmaleylacetate (R09222, EC 3.1.1.45). Catalysed by carboxymethylenebutenolidase: Pecwa_4353.

The pathway described above: Toluene degradation - Pectobacterium parmentieri WPP163
KEGG pathway pwa00623
Class: Metabolism > Xenobiotics biodegradation and metabolism
